Tryptophan metabolism in Homo sapiens
Subsystem of Naive_SpecificModel_matlab (HelikarLab/COMO), a genome-scale metabolic model of Homo sapiens. It holds 17 reactions and 17 genes.

reaction | equation | compartment | EC | gene rule | PMID
ACACT1r: Acetyl-CoA C-acetyltransferase | 2 Acetyl Coenzyme A ⇌ Acetoacetyl Coenzyme A + CoA | cytoplasm | 2.3.1.9 | ACAT2 | -
ACACT1rm | 2 Acetyl Coenzyme A → Acetoacetyl Coenzyme A + CoA | mitochondrion | 2.3.1.9 | ((HADHA) and (HADHB)) or ACAT1 | -
HACD1m: 3-Hydroxybutanoyl-CoA:NAD+ oxidoreductase, mitochondria | Acetoacetyl Coenzyme A + H+ + NADH ⇌ (S)-3-Hydroxybutanoyl Coenzyme A + NAD+ | mitochondrion | 1.1.1.35 | ((HSD17B10)) or ((HADH)) or ((HADHA) and (HADHB)) | -
ECOAH1m: 3-Hydroxybutanoyl-CoA hydro-lyase, mitochondria | (S)-3-Hydroxybutanoyl Coenzyme A ⇌ Crotonoyl Coenzyme A + H2O | mitochondrion | 4.2.1.17 | AUH or ((HADHA) and (HADHB)) or ECHS1 | -
ALDD20x: Aldehyde dehydrogenase (indole-3-acetaldehyde, NAD) | H2O + Indol-3-Ylacetaldehyde + NAD+ → 2 H+ + Indole-3-Acetate + NADH | cytoplasm | 1.2.1.3 | ALDH1A1 or ALDH1A2 or ALDH7A1 or ALDH9A1 or ALDH3A2 | -
HACD1x: (S)-3-Hydroxybutanoyl-CoA:NAD oxidoreductase | Acetoacetyl Coenzyme A + H+ + NADH ⇌ (S)-3-Hydroxybutanoyl Coenzyme A + NAD+ | peroxisome | 1.1.1.35 | EHHADH or HSD17B4 | -
KYNATESYN: 4-(2-Aminophenyl)-2,4-dioxobutanoate dehydratase | 4-(2-Aminophenyl)-2,4-Dioxobutanoate → H2O + Kynurenic Acid | cytoplasm | 2.6.1.64 | - | -
QUILSYN: Quinolinate Synthase  Eukaryotic | Cis,Cis-2-Amino-3-(3-Oxoprop-1-Enyl)But-2-Enedioate → H2O + H+ + Quinolinic Acid | cytoplasm | - | - | -
r0645 | 2-Aminomuconate 6-Semialdehyde + H2O + NAD+ ⇌ 2-Aminomuconate + 2 H+ + NADH | cytoplasm | 1.2.1.32 | - | -
AMCOXO: 2-aminomuconate reductase | 2-Aminomuconate + H2O + H+ + NADPH → 2-Oxoadipate + NADP+ + Ammonium | cytoplasm | 1.5.1.- | - | -
r0647: Spontaneous reaction | Xanthurenic Acid + H2O ⇌ 4-(2-Amino-3-Hydroxyphenyl)-2,4-Dioxobutanoate | cytoplasm | 2.7.1.11 | - | -
RE0549C: RE0549 | 2-Aminomuconate 6-Semialdehyde ⇌ Picolinic Acid + H2O + H+ | cytoplasm | - | - | -
RE1711C: Alcohol Dehydrogenase | 5-Hydroxytryptophol + NADP+ ⇌ (5-Hydroxyindol-3-Yl)Acetaldehyde + H+ + NADPH | cytoplasm | 1.1.1.1 | - | -
r0758 | (5-Hydroxyindol-3-Yl)Acetaldehyde + H2O + NAD+ ⇌ 5-Hydroxyindoleacetate + 2 H+ + NADH | cytoplasm | 1.2.1.3 | ALDH3A2 or ALDH2 or ALDH1B1 or ALDH9A1 or ALDH7A1 | -
RE2426C: RE2426 | H2O + Melatonin ⇌ 6-Hydroxymelatonin + 2 H+ | cytoplasm | 3.4.21.59 | - | -
RE2439C: RE2439 | 4 H+ + 3 Melatonin + 4 Superoxide → 3 Formyl-N-Acetyl-5-Methoxykynurenamine + 2 H2O | cytoplasm | 2.5.1.18 | - | -
RE2562C: Catechol O-Methyltransferase | 5-Hydroxytryptophol + S-Adenosyl-L-Methionine → 5-Methoxytryptophol + S-Adenosyl-L-Homocysteine + H+ | cytoplasm | 2.1.1.6 | - | -